purine nucleobases degradation I (anaerobic) in an organism or community that the file does not name
Subsystem of GCA_010120595.1 (dienerlab/2026_strain_course), a genome-scale metabolic model of an organism or community that the file does not name. It holds 3 reactions and 2 genes.

1. ATP:acetate phosphotransferase (rxn00225_c0), EC 2.7.2.1
   ATP + Acetate <-> ADP + Acetylphosphate  (cytosol)
   Genes: CP038020_1_228

2. ATP:propanoate phosphotransferase (rxn00985_c0), EC 2.7.2.15, 2.7.2.1
   ATP + Propionate <-> ADP + Propionyl phosphate  (cytosol)
   Genes: CP038020_1_228

3. 5,10-Methenyltetrahydrofolate 5-hydrolase(decyclizing) (rxn01211_c0), EC 3.5.4.9
   H2O + 5-10-Methenyltetrahydrofolate <-> H+ + 10-Formyltetrahydrofolate  (cytosol)
   Genes: CP038020_1_1134